Glycolysis / Gluconeogenesis in Staphylococcus equorum KS1039
Subsystem of EMBL GEMs Staphylococcus equorum KS1039, a genome-scale metabolic model of Staphylococcus equorum KS1039. It holds 20 reactions and 31 genes.
The model file names no subsystems; reactions are grouped by the subsystem or pathway that their identifiers have in BiGG, VMH, KEGG or MetaCyc, so a group may be only a fragment of its pathway.

1. Alcohol dehydrogenase (ethanol, NADP) (ALCD2y), EC 1.1.1.1, 1.1.1.184, 1.1.1.2
   Ethanol + Nicotinamide adenine dinucleotide phosphate <-> Acetaldehyde + H+ + Nicotinamide adenine dinucleotide phosphate - reduced  (cytosol)
   Genes: WP_056935096.1 or WP_056936119.1

2. Enolase (ENO), EC 4.2.1.11
   D-Glycerate 2-phosphate <-> H2O + Phosphoenolpyruvate  (cytosol)
   Genes: eno [WP_021339867_1]

3. Pyruvate kinase (PYK), EC 2.7.1.40
   ADP + H+ + Phosphoenolpyruvate -> ATP + Pyruvate  (cytosol)
   Genes: pyk [WP_002507362_1]

4. L-lactate dehydrogenase (LDH_L), EC 1.1.1.27
   L-Lactate + Nicotinamide adenine dinucleotide <-> H+ + Nicotinamide adenine dinucleotide - reduced + Pyruvate  (cytosol)
   Genes: WP_002506573.1 or WP_056935742.1

5. Pyruvate dehydrogenase (PDH), EC 2.3.1.12
   Coenzyme A + Nicotinamide adenine dinucleotide + Pyruvate -> Acetyl-CoA + CO2 + Nicotinamide adenine dinucleotide - reduced  (cytosol)
   Genes: WP_002508001.1 and WP_002508002.1 and I6I25_RS07290 [WP_002508003_1]

6. Phosphoenolpyruvate synthase (PPS), EC 2.7.9.2
   ATP + H2O + Pyruvate -> AMP + 2 H+ + Phosphoenolpyruvate + Phosphate  (cytosol)
   Genes: WP_056935285.1

7. Glycine-cleavage complex (GCCc), EC 1.8.1.4
   Nicotinamide adenine dinucleotide + Dihydrolipolprotein -> H+ + Nicotinamide adenine dinucleotide - reduced + Lipoylprotein  (cytosol)
   Genes: WP_002508001.1 or WP_056935669.1

8. Phosphoglycerate mutase (PGM), EC 5.4.2.12
   D-Glycerate 2-phosphate <-> 3-Phospho-D-glycerate  (cytosol)
   Genes: WP_002508252.1 or WP_056935179.1 or WP_056935208.1 or WP_056935878.1 or WP_056936088.1

9. Phosphoglycerate kinase (PGK), EC 2.7.2.3
   3-Phospho-D-glycerate + ATP <-> 3-Phospho-D-glyceroyl phosphate + ADP  (cytosol)
   Genes: WP_056935378.1

10. Glyceraldehyde-3-phosphate dehydrogenase (GAPD), EC 1.2.1.59
   Glyceraldehyde 3-phosphate + Nicotinamide adenine dinucleotide + Phosphate <-> 3-Phospho-D-glyceroyl phosphate + H+ + Nicotinamide adenine dinucleotide - reduced  (cytosol)
   Genes: gap [WP_002508255_1] or WP_056935718.1

11. Fructose-bisphosphate aldolase (FBA), EC 4.1.2.13
   D-Fructose 1,6-bisphosphate <-> Dihydroxyacetone phosphate + Glyceraldehyde 3-phosphate  (cytosol)
   Genes: fdaB [WP_002507059_1] or I6I25_RS13075 [WP_002511606_1]

12. Triose-phosphate isomerase (TPI), EC 5.3.1.1
   Dihydroxyacetone phosphate <-> Glyceraldehyde 3-phosphate  (cytosol)
   Genes: tpiA [WP_002508253_1]

13. Fructose-bisphosphatase (FBP), EC 3.1.3.11
   D-Fructose 1,6-bisphosphate + H2O -> D-Fructose 6-phosphate + Phosphate  (cytosol)
   Genes: WP_002506702.1

14. Phosphofructokinase (PFK), EC 2.7.1.11
   ATP + D-Fructose 6-phosphate -> ADP + D-Fructose 1,6-bisphosphate + H+  (cytosol)
   Genes: pfkA [WP_002507361_1]

15. Glucose-6-phosphate isomerase (PGI), EC 5.3.1.9
   D-Glucose 6-phosphate <-> D-Fructose 6-phosphate  (cytosol)
   Genes: I6I25_RS07890 [WP_002508127_1]

16. Glucose-6-phosphate phosphatase (G6PP), EC 3.1.3.9
   D-Glucose 6-phosphate + H2O -> D-Glucose + Phosphate  (cytosol)
   Genes: WP_056935919.1

17. Hexokinase (D-glucose:ATP) (HEX1), EC 2.7.1.2
   ATP + D-Glucose -> ADP + D-Glucose 6-phosphate + H+  (cytosol)
   Genes: WP_002507500.1 or WP_056935970.1 or WP_056936032.1

18. Glycogen phosphorylase (GLCP)
   Glycogen + Phosphate -> D-Glucose 1-phosphate  (cytosol)

19. Glucose-1-phosphate adenylyltransferase (GLGC), EC 2.7.7.27
   ATP + D-Glucose 1-phosphate + H+ -> ADPglucose + Diphosphate  (cytosol)
   Genes: galU [WP_002508334_1]

20. Glycogen synthase (ADPGlc) (GLCS1), EC 2.4.1.21
   ADPglucose -> ADP + Glycogen + H+  (cytosol)
   Genes: WP_002507578.1